AGORA2 Staphylococcus epidermidis 528m: Peptide metabolism
Organism: Staphylococcus epidermidis 528m
18 reactions and 4 genes.

- L-alanyl-L-aspartate + H2O <-> L-alanine + L-aspartate in the cytosol. Hydrolysis of L-alanyl-L-aspartate (EC 3.4.11.23), encoded by H701_RS02825 or H701_RS03805 or (H701_RS13105 or H701_RS05870). MetaNetX MNXR63966.
- L-alanyl-L-glutamine + H2O <-> L-alanine + L-glutamine in the cytosol. Hydrolysis of L-alanyl-L-glutamine (EC 3.4.11.23), encoded by H701_RS02825 or H701_RS03805 or (H701_RS05870 or H701_RS13105). MetaNetX MNXR63967.
- L-alanyl-L-glutamate + H2O <-> L-alanine + L-glutamate in the cytosol. Hydrolysis of L-alanyl-L-glutamate (EC 3.4.11.23), encoded by H701_RS02825 or H701_RS03805 or (H701_RS05870 or H701_RS13105). MetaNetX MNXR46338.
- L-alanylglycine + H2O <-> L-alanine + Glycine in the cytosol. Hydrolysis of L-alanylglycine (EC 3.4.11.23), encoded by H701_RS02825 or H701_RS03805 or (H701_RS05870 or H701_RS13105). MetaNetX MNXR63968.
- L-alanyl-L-histidine + H2O <-> L-alanine + L-histidine in the cytosol. Hydrolysis of L-alanyl-L-histidine (EC 3.4.11.23), encoded by H701_RS02825 or H701_RS03805 or (H701_RS13105 or H701_RS05870). MetaNetX MNXR63969.
- L-alanyl-L-leucine + H2O <-> L-alanine + L-leucine in the cytosol. Hydrolysis of L-alanyl-L-leucine (EC 3.4.11.23), encoded by H701_RS02825 or H701_RS03805 or (H701_RS13105 or H701_RS05870). MetaNetX MNXR14387.
- L-alanyl-L-threonine + H2O <-> L-alanine + L-threonine in the cytosol. Hydrolysis of L-alanyl-L-threonine (EC 3.4.11.23), encoded by H701_RS02825 or H701_RS03805 or (H701_RS13105 or H701_RS05870). MetaNetX MNXR80879.
- H2O + L-methionyl-L-alanine <-> L-alanine + L-methionine in the cytosol. Hydrolysis of L-methionyl-L-alanine (EC 3.4.11.23), encoded by H701_RS02825 or H701_RS03805 or (H701_RS13105 or H701_RS05870). MetaNetX MNXR80876.
- Glycyl-L-methionine + H2O <-> Glycine + L-methionine in the cytosol. Hydrolysis of Glycyl-L-methionine (EC 3.4.11.23), encoded by H701_RS02825 or H701_RS03805 or (H701_RS05870 or H701_RS13105). MetaNetX MNXR63965.
- Glycyl-L-asparagine + H2O <-> L-asparagine + Glycine in the cytosol. Hydrolysis of Glycyl-L-asparagine (EC 3.4.11.23), encoded by H701_RS02825 or H701_RS03805 or (H701_RS13105 or H701_RS05870). MetaNetX MNXR63971.
- Glycyl-L-aspartate + H2O <-> L-aspartate + Glycine in the cytosol. Hydrolysis of Glycyl-L-aspartate (EC 3.4.11.23), encoded by H701_RS02825 or H701_RS03805 or (H701_RS05870 or H701_RS13105). MetaNetX MNXR63975.
- Glycyl-L-glutamine + H2O <-> L-glutamine + Glycine in the cytosol. Hydrolysis of Glycyl-L-glutamine (EC 3.4.11.23), encoded by H701_RS02825 or H701_RS03805 or (H701_RS05870 or H701_RS13105). MetaNetX MNXR63972.
- Glycyl-L-glutamate + H2O <-> L-glutamate + Glycine in the cytosol. Hydrolysis of Glycyl-L-glutamate (EC 3.4.11.23), encoded by H701_RS02825 or H701_RS03805 or (H701_RS13105 or H701_RS05870). MetaNetX MNXR63973.
- Glycylleucine + H2O <-> Glycine + L-leucine in the cytosol. Hydrolysis of Glycylleucine (EC 3.4.11.2), encoded by H701_RS02825 or H701_RS03805 or (H701_RS13105 or H701_RS05870). MetaNetX MNXR100349.
- Glycylphenylalanine + H2O <-> Glycine + L-phenylalanine in the cytosol. Hydrolysis of Glycylphenylalanine (EC 3.4.11.2), encoded by H701_RS02825 or H701_RS03805 or (H701_RS05870 or H701_RS13105). MetaNetX MNXR100357.
- Glycylproline + H2O <-> Glycine + L-proline in the cytosol. Hydrolysis of Prolylglycine (EC 3.4.13.18), encoded by H701_RS02825 or H701_RS03805 or (H701_RS05870 or H701_RS13105). MetaNetX MNXR100360.
- Glycyl-L-tyrosine + H2O <-> Glycine + L-tyrosine in the cytosol. Hydrolysis of Glycyl-L-tyrosine (EC 3.4.11.23), encoded by H701_RS02825 or H701_RS03805 or (H701_RS05870 or H701_RS13105). MetaNetX MNXR29607.
- Gly-Cys + H2O -> L-cysteine + Glycine in the cytosol. Gly-Cys aminopeptidase, encoded by H701_RS02825 or H701_RS03805 or (H701_RS13105 or H701_RS05870). MetaNetX MNXR29604.

Genes: H701_RS02825, H701_RS03805, H701_RS13105, H701_RS05870